AGORA2 Clostridium botulinum BKT015925: Terpenoid backbone biosynthesis
Organism: Clostridium botulinum BKT015925
15 reactions and 16 genes.

1. 1-deoxy-D-xylulose 5-phosphate synthase (DXPS), EC 4.1.3.37
   Glyceraldehyde 3-phosphate + H+ + Pyruvate -> CO2 + 1-deoxy-D-xylulose 5-phosphate  (cytosol)
   Genes: 929506.3.1580.peg

2. 1-deoxy-D-xylulose reductoisomerase, reversible (DXPRIr), EC 1.1.1.267
   1-deoxy-D-xylulose 5-phosphate + H+ + NADPH <-> 2-C-methyl-D-erythritol 4-phosphate + NADP+  (cytosol)
   Genes: (CBC4_RS11400 or CBC4_RS07230) or WP_013725652.1

3. 2-C-methyl-D-erythritol 4-phosphate cytidylyltransferase (MEPCT), EC 2.7.7.60
   2-C-methyl-D-erythritol 4-phosphate + CTP + H+ -> 4-(cytidine 5-diphospho)-2-C-methyl-D-erythritol + Diphosphate  (cytosol)
   Genes: CBC4_RS03610 or CBC4_RS01120 or WP_013724923.1 or WP_013724433.1

4. 4-(cytidine 5-diphospho)-2-C-methyl-D-erythritol kinase (CDPMEK), EC 2.7.1.148
   4-(cytidine 5-diphospho)-2-C-methyl-D-erythritol + ATP -> 2-phospho-4-(cytidine 5-diphospho)-2-C-methyl-D-erythritol + ADP + H+  (cytosol)
   Genes: CBC4_RS11540

5. 2-C-methyl-D-erythritol 2,4-cyclodiphosphate synthase (MECDPS), EC 4.6.1.12
   2-phospho-4-(cytidine 5-diphospho)-2-C-methyl-D-erythritol -> 2-C-methyl-D-erythritol 2,4-cyclodiphosphate + CMP  (cytosol)
   Genes: WP_013726624.1 or CBC4_RS12300

6. 2C-methyl-D-erythritol 2,4 cyclodiphosphate dehydratase (MECDPDH2), EC 1.17.7.1
   2-C-methyl-D-erythritol 2,4-cyclodiphosphate + NADH -> 1-hydroxy-2-methyl-2-(E)-butenyl 4-diphosphate + H2O + NAD+  (cytosol)
   Genes: CBC4_RS07220

7. 1-hydroxy-2-methyl-2-(E)-butenyl 4-diphosphate reductase (dmpp) (DMPPS), EC 1.17.1.2
   1-hydroxy-2-methyl-2-(E)-butenyl 4-diphosphate + H+ + NADH -> Dimethylallyl diphosphate + H2O + NAD+  (cytosol)
   Genes: CBC4_RS06855 or WP_013725577.1

8. 4-hydroxy-3-methylbut-2-enyl diphosphate reductase (NADP), reversible (DMPPS2r), EC 1.17.1.2
   1-hydroxy-2-methyl-2-(E)-butenyl 4-diphosphate + H+ + NADPH <-> Dimethylallyl diphosphate + H2O + NADP+  (cytosol)
   Genes: WP_013725577.1 or CBC4_RS06855

9. dimethylallyl-diphosphate:leachianone-G 2-dimethylallyltransferase (LCNGDMAT)
   Dimethylallyl diphosphate + Leachianone G <-> Diphosphate + Sophoraflavanone G  (cytosol)
   Genes: CBC4_RS06585

10. 1-hydroxy-2-methyl-2-(E)-butenyl 4-diphosphate reductase (ipdp) (IPDPS), EC 1.17.1.2
   1-hydroxy-2-methyl-2-(E)-butenyl 4-diphosphate + H+ + NADH -> H2O + Isopentenyl diphosphate + NAD+  (cytosol)
   Genes: CBC4_RS06855 or WP_013725577.1

11. geranylgeranyltranstransferase (GGTT), EC 2.5.1.81
   2-trans,6-trans,10-trans-geranylgeranyl diphosphate(3-) + Isopentenyl diphosphate -> all-trans-Pentaprenyl diphosphate + Diphosphate  (cytosol)
   Genes: CBC4_RS12245

12. trans-pentaprenyltranstransferase (PPTT), EC 2.5.1.90
   Isopentenyl diphosphate + all-trans-Pentaprenyl diphosphate -> all-trans-Hexaprenyl diphosphate + Diphosphate  (cytosol)
   Genes: CBC4_RS12245

13. trans-hexaprenyltranstransferase (HEXTT), EC 2.5.1.30
   all-trans-Hexaprenyl diphosphate + Isopentenyl diphosphate -> all-trans-Heptaprenyl diphosphate + Diphosphate  (cytosol)
   Genes: unknown gene and CBC4_RS12245

14. all-trans-Heptaprenyltransferase (HETT), EC 2.5.1.90
   all-trans-Heptaprenyl diphosphate + Isopentenyl diphosphate -> all-trans-Octaprenyl diphosphate + Diphosphate  (cytosol)

15. isopentenyl-diphosphateNAD(P)+ oxidoreductase (IPDPS2), EC 1.17.1.2
   1-hydroxy-2-methyl-2-(E)-butenyl 4-diphosphate + H+ + NADPH -> H2O + Isopentenyl diphosphate + NADP+  (cytosol)
   Genes: CBC4_RS06855 or WP_013725577.1